KBase model GCF_000284035.1: Carbon fixation in photosynthetic organisms
Organism: Nocardia cyriacigeorgica GUH-2
5 reactions and 6 genes.
The model file names no subsystems; reactions are grouped by the subsystem or pathway that their identifiers have in BiGG, VMH, KEGG or MetaCyc, so a group may be only a fragment of its pathway.

reaction | equation | compartment | EC | gene rule | PMID
rxn01111_c0: ATP:D-ribulose-5-phosphate 1-phosphotransferase | ATP + D-Ribulose5-phosphate <-> ADP + H+ + D-Ribulose 1,5-bisphosphate | cytosol | 2.7.1.19 | NOCYR_RS16135 | -
rxn00018_c0: 3-phospho-D-glycerate carboxy-lyase (dimerizing; D-ribulose-1,5-bisphosphate-forming) | H2O + CO2 + D-Ribulose 1,5-bisphosphate <-> 2 H+ + 2 3-Phosphoglycerate | cytosol | 4.1.1.39 | NOCYR_RS16155 or NOCYR_RS16150 | -
rxn01334_c0: Sedoheptulose 1,7-bisphosphate D-glyceraldehyde-3-phosphate-lyase | Sedoheptulose 1,7-bisphosphate <-> Glycerone-phosphate + D-Erythrose4-phosphate | cytosol | 4.1.2.-, 4.1.2.13 | NOCYR_RS26140 | -
rxn00785_c0: D-Fructose 6-phosphate:D-glyceraldehyde-3-phosphate glycolaldehyde transferase | D-fructose-6-phosphate + Glyceraldehyde3-phosphate <-> D-Xylulose5-phosphate + D-Erythrose4-phosphate | cytosol | 2.2.1.1 | NOCYR_RS17140 | -
rxn00548_c0: D-fructose-6-phosphate D-erythrose-4-phosphate-lyase (adding phosphate; acetyl-phosphate-forming) | Phosphate + D-fructose-6-phosphate -> H2O + Acetylphosphate + D-Erythrose4-phosphate | cytosol | 4.1.2.22 | NOCYR_RS07000 | -

Genes: NOCYR_RS16135, NOCYR_RS26140, NOCYR_RS16155, NOCYR_RS16150, NOCYR_RS07000, NOCYR_RS17140